Sulfur metabolism in Deinococcus gobiensis I-0
Subsystem of KBase model GCF_000252445.1, a genome-scale metabolic model of Deinococcus gobiensis I-0. It holds 3 reactions and 2 genes.
The model file names no subsystems; reactions are grouped by the subsystem or pathway that their identifiers have in BiGG, VMH, KEGG or MetaCyc, so a group may be only a fragment of its pathway.

1. AMP,sulfite:thioredoxin-disulfide oxidoreductase(adenosine-5'-phosphosulfate-forming), EC 1.8.4.10
   APS + trdrd → AMP + H+ + Sulfite + trdox  (cytosol)
   Genes: DGO_RS08690
   KEGG R07176

2. adenosine 3',5'-bisphosphate,sulfite:oxidized-thioredoxin oxidoreductase (3'-phosphoadenosine-5'-phosphosulfate -forming), EC 1.8.4.8
   3-phosphoadenylylsulfate + trdrd → Adenosine 3-5-bisphosphate + H+ + Sulfite + trdox  (cytosol)
   Genes: DGO_RS08690
   KEGG R02021

3. FMNH2-dependent monooxygenase (methanesulfonate), EC 1.14.14.34
   O2 + FMNH2 + methanesulfonate → H2O + FMN + Formaldehyde + H+ + Sulfite  (cytosol)
   Genes: DGO_RS15815